Cardiolipin Biosynthesis CL(i-14:0/a-13:0/i-13:0/i-18:0)[rac] (SMP0409566)

Organism: Mus musculus
Category: Metabolite Pathway / Metabolic

Description:
Cardiolipin (CL) is an important component of the inner mitochondrial membrane where it constitutes about 20% of the total lipid composition. It is essential for the optimal function of numerous enzymes that are involved in mitochondrial energy metabolism (Wikipedia). Cardiolipin biosynthesis occurs mainly in the mitochondria, but there also exists an alternative synthesis route for CDP-diacylglycerol that takes place in the endoplasmic reticulum. This second route may supplement this pathway. All membrane-localized enzymes are coloured dark green in the image. First, dihydroxyacetone phosphate (or glycerone phosphate) from glycolysis is used by the cytosolic enzyme glycerol-3-phosphate dehydrogenase [NAD(+)] to synthesize sn-glycerol 3-phosphate. Second, the mitochondrial outer membrane enzyme glycerol-3-phosphate acyltransferase esterifies an acyl-group to the sn-1 position of sn-glycerol 3-phosphate to form 1-acyl-sn-glycerol 3-phosphate (lysophosphatidic acid or LPA). Third, the enzyme 1-acyl-sn-glycerol-3-phosphate acyltransferase converts LPA into phosphatidic acid (PA or 1,2-diacyl-sn-glycerol 3-phosphate) by esterifying an acyl-group to the sn-2 position of the glycerol backbone. PA is then transferred to the inner mitochondrial membrane to continue cardiolipin synthesis. Fourth, magnesium-dependent phosphatidate cytidylyltransferase catalyzes the conversion of PA into CDP-diacylglycerol. Fifth, CDP-diacylglycerol--glycerol-3-phosphate 3-phosphatidyltransferase synthesizes phosphatidylglycerophosphate (PGP). Sixth, phosphatidylglycerophosphatase and protein-tyrosine phosphatase dephosphorylates PGP to form phosphatidylglycerol (PG). Last, cardiolipin synthase catalyzes the synthesis of cardiolipin by transferring a phosphatidyl group from a second CDP-diacylglycerol to PG. It requires a divalent metal cation cofactor.

Reactions among these elements:
1. Dihydroxyacetone phosphate + NADH => Glycerol 3-phosphate + NAD; enzyme: Glycerol-3-phosphate dehydrogenase [NAD(+)], cytoplasmic (Gpd1)
2. Isotetradecanoyl-CoA + Glycerol 3-phosphate => Coenzyme A + LysoPA(i-14:0/0:0); enzyme: Glycerol-3-phosphate acyltransferase
3. LysoPA(i-14:0/0:0) + Anteisotridecanoyl-CoA => PA(i-14:0/a-13:0) + Coenzyme A; enzyme: 1-Acyl-sn-glycerol-3-phosphate acyltransferase epsilon
4. Cytidine triphosphate + PA(i-14:0/a-13:0) => Pyrophosphate + CDP-DG(i-14:0/a-13:0); enzyme: Phosphatidate cytidylyltransferase 2
5. CDP-DG(i-14:0/a-13:0) + Glycerol 3-phosphate => PGP(i-14:0/a-13:0) + Cytidine monophosphate; enzyme: CDP-diacylglycerol--glycerol-3-phosphate 3-phosphatidyltransferase, mitochondrial

Proteins:
Glycerol-3-phosphate dehydrogenase [NAD(+)], cytoplasmic (Gpd1, P13707); Glycerol-3-phosphate dehydrogenase [NAD(+)], cytoplasmic (Gpd1, Q5DTS5); 1-Acyl-sn-glycerol-3-phosphate acyltransferase epsilon (Agpat5, Q9D1E8); 1-acyl-sn-glycerol-3-phosphate acyltransferase epsilon (Agpat5, Q8CGN6); Phosphatidate cytidylyltransferase 2 (Cds2, Q99L43); Phosphatidate cytidylyltransferase 2 (Cds2, Q6NSU1); CDP-diacylglycerol--glycerol-3-phosphate 3-phosphatidyltransferase, mitochondrial (Pgs1, Q8BHF7); CDP-diacylglycerol--glycerol-3-phosphate 3-phosphatidyltransferase, mitochondrial (Pgs1, Q8R4R7); Phosphatidylglycerophosphatase and protein-tyrosine phosphatase 1 (Ptpmt1, Q66GT5); Phosphatidylglycerophosphatase and protein-tyrosine phosphatase 1 (Ptpmt1, Q9D622); Glycerol-3-phosphate acyltransferase; Cardiolipin synthase

Genes in the diagram:
Gpam, Crls1

Metabolites:
Anteisotridecanoyl-CoA; CDP-DG(i-13:0/i-18:0); CDP-DG(i-14:0/a-13:0); Coenzyme A; Cytidine monophosphate; Cytidine triphosphate; Dihydroxyacetone phosphate; Glycerol 3-phosphate; Hydrogen Ion; Isotetradecanoyl-CoA; LysoPA(i-14:0/0:0); NAD; NADH; PA(i-14:0/a-13:0); PG(16:0/16:0); PGP(i-14:0/a-13:0); Phosphate; Pyrophosphate; Water

References:
PMID 3027100, PMID 3755721, PMID 3015943, PMID 1721057, PMID 16682971, PMID 16141072